Cardiolipin Biosynthesis CL(10:0/12:0/23:0/23:0) (SMP0176662, PW178354)

Organism: Homo sapiens
Category: Metabolic

Description:
Cardiolipin (CL) is an important component of the inner mitochondrial membrane where it constitutes about 20% of the total lipid composition. It is essential for the optimal function of numerous enzymes that are involved in mitochondrial energy metabolism (Wikipedia). Cardiolipin biosynthesis occurs mainly in the mitochondria, but there also exists an alternative synthesis route for CDP-diacylglycerol that takes place in the endoplasmic reticulum. This second route may supplement this pathway. All membrane-localized enzymes are coloured dark green in the image. First, dihydroxyacetone phosphate (or glycerone phosphate) from glycolysis is used by the cytosolic enzyme glycerol-3-phosphate dehydrogenase [NAD(+)] to synthesize sn-glycerol 3-phosphate. Second, the mitochondrial outer membrane enzyme glycerol-3-phosphate acyltransferase esterifies an acyl-group to the sn-1 position of sn-glycerol 3-phosphate to form 1-acyl-sn-glycerol 3-phosphate (lysophosphatidic acid or LPA). Third, the enzyme 1-acyl-sn-glycerol-3-phosphate acyltransferase converts LPA into phosphatidic acid (PA or 1,2-diacyl-sn-glycerol 3-phosphate) by esterifying an acyl-group to the sn-2 position of the glycerol backbone. PA is then transferred to the inner mitochondrial membrane to continue cardiolipin synthesis. Fourth, magnesium-dependent phosphatidate cytidylyltransferase catalyzes the conversion of PA into CDP-diacylglycerol. Fifth, CDP-diacylglycerol--glycerol-3-phosphate 3-phosphatidyltransferase synthesizes phosphatidylglycerophosphate (PGP). Sixth, phosphatidylglycerophosphatase and protein-tyrosine phosphatase dephosphorylates PGP to form phosphatidylglycerol (PG). Last, cardiolipin synthase catalyzes the synthesis of cardiolipin by transferring a phosphatidyl group from a second CDP-diacylglycerol to PG. It requires a divalent metal cation cofactor.

References:
PMID 16678169, PMID 21173190, PMID 22409430, PMID 18238778, PMID 16460752, PMID 24549054, PMID 7772607, PMID 14702039, PMID 17974005